AGORA2 Lactobacillus paracasei 32G: Pentose and glucuronate interconversions
Organism: Lactobacillus paracasei 32G
14 reactions and 23 genes.
Reactions are grouped by the subsystem they have in other AGORA2 strains.

- D-ribulose 5-phosphate(2-) ⇌ D-Arabinose 5-phosphate in the cytoplasm. arabinose-5-phosphate isomerase (EC 5.3.1.13), encoded by LCA32G_RS13420.
- D-Arabinonate ⇌ 2-Dehydro-3-deoxy-D-xylonate + Water in the cytoplasm. D-Arabinonate hydro-lyase, encoded by WP_003573607.1.
- L-arabinitol + Nicotinamide adenine dinucleotide phosphate ⇌ L-arabinose + proton + Nicotinamide adenine dinucleotide phosphate - reduced in the cytoplasm. L-arabinitol:NADP oxidoreductase (EC 1.1.1.21), encoded by LCA32G_RS01170.
- L-arabinose ⇌ L-Ribulose in the cytoplasm. L-arabinose isomerase (EC 5.3.1.4), encoded by WP_042745715.1 or LCA32G_RS01895.
- 2-Dehydro-3-deoxy-D-gluconate + ATP → 2-Dehydro-3-deoxy-D-gluconate 6-phosphate + ADP + proton in the cytoplasm. 2-dehydro-3-deoxygluconokinase (EC 2.7.1.178, 2.7.1.45), encoded by WP_003576715.1 or LCA32G_RS13445 or LCA32G_RS03565 or LCA32G_RS02035.
- D-ribose ⇌ D-ribulose in the cytoplasm. D ribose aldose ketose isomerase, encoded by LCA32G_RS00505 or WP_003572945.1.
- hydrogenphosphate + GDP-L-galactose ⇌ D-galactopyranose 1-phosphate + GDP + proton in the cytoplasm. GDP-L-galactose phosphorylase, encoded by WP_003575026.1.
- ATP + D-Galacturonate ⇌ ADP + D-Galacturonate 1-phosphate in the cytoplasm. ATP:D-galacturonate 1-phosphotransferase, encoded by WP_003575382.1.
- L-Ribulose 5-phosphate ⇌ L-Xylulose 5-phosphate in the cytoplasm. L-ribulose-5-phosphate 3-epimerase, encoded by 1051652.3.1871_38.peg or 1051652.3.2949_38.peg.
- L-Ribulose 5-phosphate ⇌ D-xylulose 5-phosphate(2-) in the cytoplasm. L-ribulose-phosphate 4-epimerase (EC 5.1.3.4), encoded by LCA32G_RS13535 or WP_003568027.1.
- L-Xylulose 1-phosphate → Dihydroxyacetone phosphate + glycolaldehyde in the cytoplasm. Rhamnulose-1-phosphate aldolase (xylulose-1-phosphate) (EC 4.1.2.19), encoded by LCA32G_RS13630 or LCA32G_RS00930.
- Undecaprenyl phosphate + UDP-D-galactose(2-) ⇌ alpha-D-Galactosyl-diphosphoundecaprenol + UMP in the cytoplasm. UDP galactose:undecaprenyl-phosphate galactose phosphotransferase, encoded by WP_003575832.1 or LCA32G_RS10045.
- Water + 2 Nicotinamide adenine dinucleotide + UDPglucose ⇌ 3 proton + 2 Nicotinamide adenine dinucleotide - reduced + UDP-D-glucuronate in the cytoplasm. UDPglucoseNAD+ oxidoreductase (EC 1.1.1.22), no gene assigned.
- aldehydo-D-xylose ⇌ D-xylulose in the cytoplasm. xylose isomerase (EC 5.3.1.5), encoded by WP_003574512.1 or LCA32G_RS05850.

Genes: LCA32G_RS13420, WP_003573607.1, LCA32G_RS01170, WP_042745715.1, LCA32G_RS01895, WP_003576715.1, LCA32G_RS13445, LCA32G_RS03565, LCA32G_RS02035, LCA32G_RS00505, WP_003572945.1, WP_003575026.1, WP_003575382.1, 1051652.3.1871_38.peg, 1051652.3.2949_38.peg, LCA32G_RS13535, WP_003568027.1, LCA32G_RS13630, LCA32G_RS00930, WP_003575832.1, LCA32G_RS10045, WP_003574512.1, LCA32G_RS05850